Carnobacterium_maltaromaticum_A42_bc86_testmultiplegenomes (TheMEMOLab/SalmonMicrobialGenomeAtlas_SMGA): Glycolysis/gluconeogenesis
Organism: Carnobacterium maltaromaticum
32 reactions and 76 genes.

1. 6-phospho-beta-glucosidase (6PHBG), EC 3.2.1.86
   H2O + Salicin 6-phosphate -> 2-(Hydroxymethyl)phenol + D-Glucose 6-phosphate  (cytosol)
   Genes: Carnobacterium_maltaromaticum_A42_bc86__testmultiplegenomes.RAST.CDS.3882 or Carnobacterium_maltaromaticum_A42_bc86__testmultiplegenomes.RAST.CDS.3881 or Carnobacterium_maltaromaticum_A42_bc86__testmultiplegenomes.RAST.CDS.242 or Carnobacterium_maltaromaticum_A42_bc86__testmultiplegenomes.RAST.CDS.1277 or Carnobacterium_maltaromaticum_A42_bc86__testmultiplegenomes.RAST.CDS.2840 or Carnobacterium_maltaromaticum_A42_bc86__testmultiplegenomes.RAST.CDS.297 or Carnobacterium_maltaromaticum_A42_bc86__testmultiplegenomes.RAST.CDS.3716 or Carnobacterium_maltaromaticum_A42_bc86__testmultiplegenomes.RAST.CDS.821 or Carnobacterium_maltaromaticum_A42_bc86__testmultiplegenomes.RAST.CDS.2841 or Carnobacterium_maltaromaticum_A42_bc86__testmultiplegenomes.RAST.CDS.1214 or Carnobacterium_maltaromaticum_A42_bc86__testmultiplegenomes.RAST.CDS.4427 or Carnobacterium_maltaromaticum_A42_bc86__testmultiplegenomes.RAST.CDS.1156 or Carnobacterium_maltaromaticum_A42_bc86__testmultiplegenomes.RAST.CDS.3602 or Carnobacterium_maltaromaticum_A42_bc86__testmultiplegenomes.RAST.CDS.3742 or Carnobacterium_maltaromaticum_A42_bc86__testmultiplegenomes.RAST.CDS.160 or Carnobacterium_maltaromaticum_A42_bc86__testmultiplegenomes.RAST.CDS.173 or Carnobacterium_maltaromaticum_A42_bc86__testmultiplegenomes.RAST.CDS.3027 or Carnobacterium_maltaromaticum_A42_bc86__testmultiplegenomes.RAST.CDS.820 or Carnobacterium_maltaromaticum_A42_bc86__testmultiplegenomes.RAST.CDS.4110 or Carnobacterium_maltaromaticum_A42_bc86__testmultiplegenomes.RAST.CDS.3743 or Carnobacterium_maltaromaticum_A42_bc86__testmultiplegenomes.RAST.CDS.4111 or Carnobacterium_maltaromaticum_A42_bc86__testmultiplegenomes.RAST.CDS.296 or Carnobacterium_maltaromaticum_A42_bc86__testmultiplegenomes.RAST.CDS.3601 or Carnobacterium_maltaromaticum_A42_bc86__testmultiplegenomes.RAST.CDS.957 or Carnobacterium_maltaromaticum_A42_bc86__testmultiplegenomes.RAST.CDS.174 or Carnobacterium_maltaromaticum_A42_bc86__testmultiplegenomes.RAST.CDS.736 or Carnobacterium_maltaromaticum_A42_bc86__testmultiplegenomes.RAST.CDS.3600 or Carnobacterium_maltaromaticum_A42_bc86__testmultiplegenomes.RAST.CDS.3717 or Carnobacterium_maltaromaticum_A42_bc86__testmultiplegenomes.RAST.CDS.4112

2. Glucose-6-Phosphate Isomerase (PGI), EC 5.3.1.9
   D-Glucose 6-phosphate <-> D-Fructose 6-phosphate  (cytosol)
   Genes: Carnobacterium_maltaromaticum_A42_bc86__testmultiplegenomes.RAST.CDS.1341

3. beta-D-Glucose 6-phosphate ketol-isomerase (G6PI3), EC 5.3.1.9
   beta-D-glucose 6-phosphate <-> D-Fructose 6-phosphate  (cytosol)
   Genes: Carnobacterium_maltaromaticum_A42_bc86__testmultiplegenomes.RAST.CDS.1341

4. Phosphofructokinase (PFK), EC 2.7.1.11
   ATP + D-Fructose 6-phosphate -> ADP + D-Fructose 1,6-bisphosphate + H+  (cytosol)
   Genes: Carnobacterium_maltaromaticum_A42_bc86__testmultiplegenomes.RAST.CDS.1948 or Carnobacterium_maltaromaticum_A42_bc86__testmultiplegenomes.RAST.CDS.1947

5. Fructose-Bisphosphate Aldolase (FBA), EC 4.1.2.13
   D-Fructose 1,6-bisphosphate <-> Dihydroxyacetone phosphate + Glyceraldehyde 3-phosphate  (cytosol)
   Genes: Carnobacterium_maltaromaticum_A42_bc86__testmultiplegenomes.RAST.CDS.227

6. Triose-Phosphate Isomerase (TPI), EC 5.3.1.1
   Dihydroxyacetone phosphate <-> Glyceraldehyde 3-phosphate  (cytosol)
   Genes: Carnobacterium_maltaromaticum_A42_bc86__testmultiplegenomes.RAST.CDS.3213

7. Glyceraldehyde-3-Phosphate Dehydrogenase (GAPD), EC 1.2.1.12, 1.2.1.59
   Glyceraldehyde 3-phosphate + NAD+ + phosphate <-> 3-Phospho-D-glyceroyl phosphate + H+ + NADH  (cytosol)
   Genes: Carnobacterium_maltaromaticum_A42_bc86__testmultiplegenomes.RAST.CDS.3216 or Carnobacterium_maltaromaticum_A42_bc86__testmultiplegenomes.RAST.CDS.3217

8. Acylphosphatase (ACYP), EC 3.6.1.7
   3-Phospho-D-glyceroyl phosphate + H2O -> 3-Phospho-D-glycerate + H+ + phosphate  (cytosol)
   Genes: Carnobacterium_maltaromaticum_A42_bc86__testmultiplegenomes.RAST.CDS.2689

9. Phosphoglycerate Kinase (PGK), EC 2.7.2.3
   3-Phospho-D-glycerate + ATP <-> 3-Phospho-D-glyceroyl phosphate + ADP  (cytosol)
   Genes: Carnobacterium_maltaromaticum_A42_bc86__testmultiplegenomes.RAST.CDS.3214 or Carnobacterium_maltaromaticum_A42_bc86__testmultiplegenomes.RAST.CDS.3215

10. Phosphoglycerate Mutase (PGM), EC 5.4.2.1, 5.4.2.11, 5.4.2.12
   D-Glycerate 2-phosphate <-> 3-Phospho-D-glycerate  (cytosol)
   Genes: (Carnobacterium_maltaromaticum_A42_bc86__testmultiplegenomes.RAST.CDS.3636 or Carnobacterium_maltaromaticum_A42_bc86__testmultiplegenomes.RAST.CDS.3635 or Carnobacterium_maltaromaticum_A42_bc86__testmultiplegenomes.RAST.CDS.3634) or (Carnobacterium_maltaromaticum_A42_bc86__testmultiplegenomes.RAST.CDS.3211 or Carnobacterium_maltaromaticum_A42_bc86__testmultiplegenomes.RAST.CDS.3212)

11. Fructose-Bisphosphatase (FBP), EC 3.1.3.11
   D-Fructose 1,6-bisphosphate + H2O -> D-Fructose 6-phosphate + phosphate  (cytosol)
   Genes: Carnobacterium_maltaromaticum_A42_bc86__testmultiplegenomes.RAST.CDS.1169

12. Phosphoglucomutase (PGMT), EC 5.4.2.2, 5.4.2.5, 5.4.2.8
   D-Glucose 1-phosphate <-> D-Glucose 6-phosphate  (cytosol)

13. Salicin 6 phosphate glucohydrolase (6PHBG2)
   H2O + Salicin 6-phosphate -> 2-(Hydroxymethyl)phenol + beta-D-glucose 6-phosphate  (cytosol)
   Genes: Carnobacterium_maltaromaticum_A42_bc86__testmultiplegenomes.RAST.CDS.3882 or Carnobacterium_maltaromaticum_A42_bc86__testmultiplegenomes.RAST.CDS.3881 or Carnobacterium_maltaromaticum_A42_bc86__testmultiplegenomes.RAST.CDS.242 or Carnobacterium_maltaromaticum_A42_bc86__testmultiplegenomes.RAST.CDS.1277 or Carnobacterium_maltaromaticum_A42_bc86__testmultiplegenomes.RAST.CDS.2840 or Carnobacterium_maltaromaticum_A42_bc86__testmultiplegenomes.RAST.CDS.3716 or Carnobacterium_maltaromaticum_A42_bc86__testmultiplegenomes.RAST.CDS.297 or Carnobacterium_maltaromaticum_A42_bc86__testmultiplegenomes.RAST.CDS.821 or Carnobacterium_maltaromaticum_A42_bc86__testmultiplegenomes.RAST.CDS.2841 or Carnobacterium_maltaromaticum_A42_bc86__testmultiplegenomes.RAST.CDS.4427 or Carnobacterium_maltaromaticum_A42_bc86__testmultiplegenomes.RAST.CDS.1214 or Carnobacterium_maltaromaticum_A42_bc86__testmultiplegenomes.RAST.CDS.1156 or Carnobacterium_maltaromaticum_A42_bc86__testmultiplegenomes.RAST.CDS.3602 or Carnobacterium_maltaromaticum_A42_bc86__testmultiplegenomes.RAST.CDS.3742 or Carnobacterium_maltaromaticum_A42_bc86__testmultiplegenomes.RAST.CDS.160 or Carnobacterium_maltaromaticum_A42_bc86__testmultiplegenomes.RAST.CDS.173 or Carnobacterium_maltaromaticum_A42_bc86__testmultiplegenomes.RAST.CDS.3027 or Carnobacterium_maltaromaticum_A42_bc86__testmultiplegenomes.RAST.CDS.4110 or Carnobacterium_maltaromaticum_A42_bc86__testmultiplegenomes.RAST.CDS.3743 or Carnobacterium_maltaromaticum_A42_bc86__testmultiplegenomes.RAST.CDS.820 or Carnobacterium_maltaromaticum_A42_bc86__testmultiplegenomes.RAST.CDS.4111 or Carnobacterium_maltaromaticum_A42_bc86__testmultiplegenomes.RAST.CDS.296 or Carnobacterium_maltaromaticum_A42_bc86__testmultiplegenomes.RAST.CDS.3601 or Carnobacterium_maltaromaticum_A42_bc86__testmultiplegenomes.RAST.CDS.174 or Carnobacterium_maltaromaticum_A42_bc86__testmultiplegenomes.RAST.CDS.957 or Carnobacterium_maltaromaticum_A42_bc86__testmultiplegenomes.RAST.CDS.3600 or Carnobacterium_maltaromaticum_A42_bc86__testmultiplegenomes.RAST.CDS.736 or Carnobacterium_maltaromaticum_A42_bc86__testmultiplegenomes.RAST.CDS.3717 or Carnobacterium_maltaromaticum_A42_bc86__testmultiplegenomes.RAST.CDS.4112

14. phosphoglucomutase (PGMT2)
   beta D-Glucose 1-phosphate <-> beta-D-glucose 6-phosphate  (cytosol)
   Genes: Carnobacterium_maltaromaticum_A42_bc86__testmultiplegenomes.RAST.CDS.3076

15. Arbutin 6-phosphate glucohydrolase (AB6PGH), EC 3.2.1.86
   Arbutin 6-phosphate + H2O -> D-Glucose 6-phosphate + Hydroquinone  (cytosol)
   Genes: Carnobacterium_maltaromaticum_A42_bc86__testmultiplegenomes.RAST.CDS.957 or Carnobacterium_maltaromaticum_A42_bc86__testmultiplegenomes.RAST.CDS.174 or Carnobacterium_maltaromaticum_A42_bc86__testmultiplegenomes.RAST.CDS.3600 or Carnobacterium_maltaromaticum_A42_bc86__testmultiplegenomes.RAST.CDS.736 or Carnobacterium_maltaromaticum_A42_bc86__testmultiplegenomes.RAST.CDS.3601 or Carnobacterium_maltaromaticum_A42_bc86__testmultiplegenomes.RAST.CDS.4112 or Carnobacterium_maltaromaticum_A42_bc86__testmultiplegenomes.RAST.CDS.3717 or Carnobacterium_maltaromaticum_A42_bc86__testmultiplegenomes.RAST.CDS.173 or Carnobacterium_maltaromaticum_A42_bc86__testmultiplegenomes.RAST.CDS.3742 or Carnobacterium_maltaromaticum_A42_bc86__testmultiplegenomes.RAST.CDS.160 or Carnobacterium_maltaromaticum_A42_bc86__testmultiplegenomes.RAST.CDS.296 or Carnobacterium_maltaromaticum_A42_bc86__testmultiplegenomes.RAST.CDS.3027 or Carnobacterium_maltaromaticum_A42_bc86__testmultiplegenomes.RAST.CDS.4110 or Carnobacterium_maltaromaticum_A42_bc86__testmultiplegenomes.RAST.CDS.820 or Carnobacterium_maltaromaticum_A42_bc86__testmultiplegenomes.RAST.CDS.3743 or Carnobacterium_maltaromaticum_A42_bc86__testmultiplegenomes.RAST.CDS.4111 or Carnobacterium_maltaromaticum_A42_bc86__testmultiplegenomes.RAST.CDS.821 or Carnobacterium_maltaromaticum_A42_bc86__testmultiplegenomes.RAST.CDS.2841 or Carnobacterium_maltaromaticum_A42_bc86__testmultiplegenomes.RAST.CDS.3716 or Carnobacterium_maltaromaticum_A42_bc86__testmultiplegenomes.RAST.CDS.297 or Carnobacterium_maltaromaticum_A42_bc86__testmultiplegenomes.RAST.CDS.1156 or Carnobacterium_maltaromaticum_A42_bc86__testmultiplegenomes.RAST.CDS.3602 or Carnobacterium_maltaromaticum_A42_bc86__testmultiplegenomes.RAST.CDS.4427 or Carnobacterium_maltaromaticum_A42_bc86__testmultiplegenomes.RAST.CDS.1214 or Carnobacterium_maltaromaticum_A42_bc86__testmultiplegenomes.RAST.CDS.3881 or Carnobacterium_maltaromaticum_A42_bc86__testmultiplegenomes.RAST.CDS.242 or Carnobacterium_maltaromaticum_A42_bc86__testmultiplegenomes.RAST.CDS.1277 or Carnobacterium_maltaromaticum_A42_bc86__testmultiplegenomes.RAST.CDS.3882 or Carnobacterium_maltaromaticum_A42_bc86__testmultiplegenomes.RAST.CDS.2840

16. Arbutin 6-phosphate glucohydrolase (AB6PGH2)
   Arbutin 6-phosphate + H2O -> beta-D-glucose 6-phosphate + Hydroquinone  (cytosol)
   Genes: Carnobacterium_maltaromaticum_A42_bc86__testmultiplegenomes.RAST.CDS.3882 or Carnobacterium_maltaromaticum_A42_bc86__testmultiplegenomes.RAST.CDS.3881 or Carnobacterium_maltaromaticum_A42_bc86__testmultiplegenomes.RAST.CDS.242 or Carnobacterium_maltaromaticum_A42_bc86__testmultiplegenomes.RAST.CDS.1277 or Carnobacterium_maltaromaticum_A42_bc86__testmultiplegenomes.RAST.CDS.2840 or Carnobacterium_maltaromaticum_A42_bc86__testmultiplegenomes.RAST.CDS.3716 or Carnobacterium_maltaromaticum_A42_bc86__testmultiplegenomes.RAST.CDS.297 or Carnobacterium_maltaromaticum_A42_bc86__testmultiplegenomes.RAST.CDS.821 or Carnobacterium_maltaromaticum_A42_bc86__testmultiplegenomes.RAST.CDS.2841 or Carnobacterium_maltaromaticum_A42_bc86__testmultiplegenomes.RAST.CDS.1214 or Carnobacterium_maltaromaticum_A42_bc86__testmultiplegenomes.RAST.CDS.4427 or Carnobacterium_maltaromaticum_A42_bc86__testmultiplegenomes.RAST.CDS.1156 or Carnobacterium_maltaromaticum_A42_bc86__testmultiplegenomes.RAST.CDS.3602 or Carnobacterium_maltaromaticum_A42_bc86__testmultiplegenomes.RAST.CDS.3742 or Carnobacterium_maltaromaticum_A42_bc86__testmultiplegenomes.RAST.CDS.160 or Carnobacterium_maltaromaticum_A42_bc86__testmultiplegenomes.RAST.CDS.173 or Carnobacterium_maltaromaticum_A42_bc86__testmultiplegenomes.RAST.CDS.4110 or Carnobacterium_maltaromaticum_A42_bc86__testmultiplegenomes.RAST.CDS.3027 or Carnobacterium_maltaromaticum_A42_bc86__testmultiplegenomes.RAST.CDS.3743 or Carnobacterium_maltaromaticum_A42_bc86__testmultiplegenomes.RAST.CDS.820 or Carnobacterium_maltaromaticum_A42_bc86__testmultiplegenomes.RAST.CDS.4111 or Carnobacterium_maltaromaticum_A42_bc86__testmultiplegenomes.RAST.CDS.296 or Carnobacterium_maltaromaticum_A42_bc86__testmultiplegenomes.RAST.CDS.3601 or Carnobacterium_maltaromaticum_A42_bc86__testmultiplegenomes.RAST.CDS.957 or Carnobacterium_maltaromaticum_A42_bc86__testmultiplegenomes.RAST.CDS.174 or Carnobacterium_maltaromaticum_A42_bc86__testmultiplegenomes.RAST.CDS.736 or Carnobacterium_maltaromaticum_A42_bc86__testmultiplegenomes.RAST.CDS.3600 or Carnobacterium_maltaromaticum_A42_bc86__testmultiplegenomes.RAST.CDS.3717 or Carnobacterium_maltaromaticum_A42_bc86__testmultiplegenomes.RAST.CDS.4112

17. alcohol dehydrogenase (ethanol) (ALCD2x), EC 1.1.1.1, 1.1.1.71
   Ethanol + NAD+ <-> Acetaldehyde + H+ + NADH  (cytosol)
   Genes: Carnobacterium_maltaromaticum_A42_bc86__testmultiplegenomes.RAST.CDS.695 or Carnobacterium_maltaromaticum_A42_bc86__testmultiplegenomes.RAST.CDS.1917 or Carnobacterium_maltaromaticum_A42_bc86__testmultiplegenomes.RAST.CDS.182 or Carnobacterium_maltaromaticum_A42_bc86__testmultiplegenomes.RAST.CDS.2618 or Carnobacterium_maltaromaticum_A42_bc86__testmultiplegenomes.RAST.CDS.575 or Carnobacterium_maltaromaticum_A42_bc86__testmultiplegenomes.RAST.CDS.2619

18. Thiamin diphosphate carboxylase (THMPPC)
   Acetaldehyde + Thiamine diphosphate <-> Hydroxy ethyl Thiamin diphosphate  (cytosol)
   Genes: Carnobacterium_maltaromaticum_A42_bc86__testmultiplegenomes.RAST.CDS.660

19. 6-phospho-beta-glucosidase (BGLA1)
   6-Phospho-beta-D-glucosyl-(1,4)-D-glucose + H2O -> D-Glucose 6-phosphate + D-glucose  (cytosol)
   Genes: Carnobacterium_maltaromaticum_A42_bc86__testmultiplegenomes.RAST.CDS.3601 or Carnobacterium_maltaromaticum_A42_bc86__testmultiplegenomes.RAST.CDS.957 or Carnobacterium_maltaromaticum_A42_bc86__testmultiplegenomes.RAST.CDS.174 or Carnobacterium_maltaromaticum_A42_bc86__testmultiplegenomes.RAST.CDS.736 or Carnobacterium_maltaromaticum_A42_bc86__testmultiplegenomes.RAST.CDS.3600 or Carnobacterium_maltaromaticum_A42_bc86__testmultiplegenomes.RAST.CDS.3717 or Carnobacterium_maltaromaticum_A42_bc86__testmultiplegenomes.RAST.CDS.4112 or Carnobacterium_maltaromaticum_A42_bc86__testmultiplegenomes.RAST.CDS.3742 or Carnobacterium_maltaromaticum_A42_bc86__testmultiplegenomes.RAST.CDS.160 or Carnobacterium_maltaromaticum_A42_bc86__testmultiplegenomes.RAST.CDS.173 or Carnobacterium_maltaromaticum_A42_bc86__testmultiplegenomes.RAST.CDS.4110 or Carnobacterium_maltaromaticum_A42_bc86__testmultiplegenomes.RAST.CDS.3027 or Carnobacterium_maltaromaticum_A42_bc86__testmultiplegenomes.RAST.CDS.820 or Carnobacterium_maltaromaticum_A42_bc86__testmultiplegenomes.RAST.CDS.3743 or Carnobacterium_maltaromaticum_A42_bc86__testmultiplegenomes.RAST.CDS.4111 or Carnobacterium_maltaromaticum_A42_bc86__testmultiplegenomes.RAST.CDS.296 or Carnobacterium_maltaromaticum_A42_bc86__testmultiplegenomes.RAST.CDS.3716 or Carnobacterium_maltaromaticum_A42_bc86__testmultiplegenomes.RAST.CDS.297 or Carnobacterium_maltaromaticum_A42_bc86__testmultiplegenomes.RAST.CDS.821 or Carnobacterium_maltaromaticum_A42_bc86__testmultiplegenomes.RAST.CDS.2841 or Carnobacterium_maltaromaticum_A42_bc86__testmultiplegenomes.RAST.CDS.4427 or Carnobacterium_maltaromaticum_A42_bc86__testmultiplegenomes.RAST.CDS.1214 or Carnobacterium_maltaromaticum_A42_bc86__testmultiplegenomes.RAST.CDS.1156 or Carnobacterium_maltaromaticum_A42_bc86__testmultiplegenomes.RAST.CDS.3602 or Carnobacterium_maltaromaticum_A42_bc86__testmultiplegenomes.RAST.CDS.3882 or Carnobacterium_maltaromaticum_A42_bc86__testmultiplegenomes.RAST.CDS.242 or Carnobacterium_maltaromaticum_A42_bc86__testmultiplegenomes.RAST.CDS.3881 or Carnobacterium_maltaromaticum_A42_bc86__testmultiplegenomes.RAST.CDS.1277 or Carnobacterium_maltaromaticum_A42_bc86__testmultiplegenomes.RAST.CDS.2840

20. Hexokinase (D-Glucose:ATP) (HEX1), EC 2.7.1.1, 2.7.1.2
   ATP + D-glucose -> ADP + D-Glucose 6-phosphate + H+  (cytosol)
   Genes: Carnobacterium_maltaromaticum_A42_bc86__testmultiplegenomes.RAST.CDS.2588

21. Enolase (ENO), EC 4.2.1.11
   D-Glycerate 2-phosphate <-> H2O + Phosphoenolpyruvate  (cytosol)
   Genes: Carnobacterium_maltaromaticum_A42_bc86__testmultiplegenomes.RAST.CDS.3210

22. Pyruvate Kinase (PYK), EC 2.7.1.40
   ADP + H+ + Phosphoenolpyruvate -> ATP + Pyruvate  (cytosol)
   Genes: Carnobacterium_maltaromaticum_A42_bc86__testmultiplegenomes.RAST.CDS.1950 or Carnobacterium_maltaromaticum_A42_bc86__testmultiplegenomes.RAST.CDS.1951 or Carnobacterium_maltaromaticum_A42_bc86__testmultiplegenomes.RAST.CDS.1949

23. L-Lactate Dehydrogenase (LDH_L), EC 1.1.1.27
   L-lactate + NAD+ <-> H+ + NADH + Pyruvate  (cytosol)
   Genes: Carnobacterium_maltaromaticum_A42_bc86__testmultiplegenomes.RAST.CDS.822 or Carnobacterium_maltaromaticum_A42_bc86__testmultiplegenomes.RAST.CDS.1753 or Carnobacterium_maltaromaticum_A42_bc86__testmultiplegenomes.RAST.CDS.621 or Carnobacterium_maltaromaticum_A42_bc86__testmultiplegenomes.RAST.CDS.1025 or Carnobacterium_maltaromaticum_A42_bc86__testmultiplegenomes.RAST.CDS.1754 or Carnobacterium_maltaromaticum_A42_bc86__testmultiplegenomes.RAST.CDS.622 or Carnobacterium_maltaromaticum_A42_bc86__testmultiplegenomes.RAST.CDS.1024 or Carnobacterium_maltaromaticum_A42_bc86__testmultiplegenomes.RAST.CDS.823

24. GTP:Pyruvate O2-Phosphotransferase (r0122)
   GDP + H+ + Phosphoenolpyruvate -> GTP + Pyruvate  (cytosol)
   Genes: Carnobacterium_maltaromaticum_A42_bc86__testmultiplegenomes.RAST.CDS.1949 or Carnobacterium_maltaromaticum_A42_bc86__testmultiplegenomes.RAST.CDS.1951 or Carnobacterium_maltaromaticum_A42_bc86__testmultiplegenomes.RAST.CDS.1950

25. CTP:Pyruvate O2-Phosphotransferase (r0153)
   CDP + H+ + Phosphoenolpyruvate -> CTP + Pyruvate  (cytosol)
   Genes: Carnobacterium_maltaromaticum_A42_bc86__testmultiplegenomes.RAST.CDS.1951 or Carnobacterium_maltaromaticum_A42_bc86__testmultiplegenomes.RAST.CDS.1949 or Carnobacterium_maltaromaticum_A42_bc86__testmultiplegenomes.RAST.CDS.1950

26. UTP:Pyruvate O2-Phosphotransferase (r0165)
   H+ + Phosphoenolpyruvate + UDP -> Pyruvate + UTP  (cytosol)
   Genes: Carnobacterium_maltaromaticum_A42_bc86__testmultiplegenomes.RAST.CDS.1951 or Carnobacterium_maltaromaticum_A42_bc86__testmultiplegenomes.RAST.CDS.1949 or Carnobacterium_maltaromaticum_A42_bc86__testmultiplegenomes.RAST.CDS.1950

27. DATP:Pyruvate O2-Phosphotransferase (r0280), EC 2.7.1.40
   dADP + H+ + Phosphoenolpyruvate -> dATP + Pyruvate  (cytosol)
   Genes: Carnobacterium_maltaromaticum_A42_bc86__testmultiplegenomes.RAST.CDS.1950 or Carnobacterium_maltaromaticum_A42_bc86__testmultiplegenomes.RAST.CDS.1951 or Carnobacterium_maltaromaticum_A42_bc86__testmultiplegenomes.RAST.CDS.1949

28. DATP:Pyruvate O2-Phosphotransferase (r0413)
   dGDP + H+ + Phosphoenolpyruvate -> dGTP + Pyruvate  (cytosol)
   Genes: Carnobacterium_maltaromaticum_A42_bc86__testmultiplegenomes.RAST.CDS.1950 or Carnobacterium_maltaromaticum_A42_bc86__testmultiplegenomes.RAST.CDS.1951 or Carnobacterium_maltaromaticum_A42_bc86__testmultiplegenomes.RAST.CDS.1949

29. fructose-1-phosphate kinase (FRUK), EC 2.7.1.56
   ATP + D-Fructose 1-phosphate -> ADP + D-Fructose 1,6-bisphosphate + H+  (cytosol)
   Genes: (Carnobacterium_maltaromaticum_A42_bc86__testmultiplegenomes.RAST.CDS.3037 or Carnobacterium_maltaromaticum_A42_bc86__testmultiplegenomes.RAST.CDS.3038 or Carnobacterium_maltaromaticum_A42_bc86__testmultiplegenomes.RAST.CDS.152) and (Carnobacterium_maltaromaticum_A42_bc86__testmultiplegenomes.RAST.CDS.2504 or Carnobacterium_maltaromaticum_A42_bc86__testmultiplegenomes.RAST.CDS.152)

30. pyruvate dehydrogenase (dihydrolipoamide) reversible (PDHbr), EC 2.3.1.12, 2.3.1.168
   S-Acetyldihydrolipoamide + CoA <-> Acetyl-CoA + dihydrolipoamide  (cytosol)
   Genes: Carnobacterium_maltaromaticum_A42_bc86__testmultiplegenomes.RAST.CDS.1747 or Carnobacterium_maltaromaticum_A42_bc86__testmultiplegenomes.RAST.CDS.1749 or Carnobacterium_maltaromaticum_A42_bc86__testmultiplegenomes.RAST.CDS.1750 or Carnobacterium_maltaromaticum_A42_bc86__testmultiplegenomes.RAST.CDS.1748

31. pyruvate dehydrogenase (dihydrolipoamide dehydrogenase) (PDHc)
   dihydrolipoamide + NAD+ -> H+ + lipoamide + NADH  (cytosol)
   Genes: Carnobacterium_maltaromaticum_A42_bc86__testmultiplegenomes.RAST.CDS.1752 or Carnobacterium_maltaromaticum_A42_bc86__testmultiplegenomes.RAST.CDS.1751

32. Phosphofructokinase (PFK_2), EC 2.7.1.11, 2.7.1.144, 2.7.1.56
   ATP + D-Tagatose 6-phosphate -> ADP + H+ + D-Tagatose 1,6-biphosphate  (cytosol)
   Genes: (Carnobacterium_maltaromaticum_A42_bc86__testmultiplegenomes.RAST.CDS.1948 or Carnobacterium_maltaromaticum_A42_bc86__testmultiplegenomes.RAST.CDS.1947) or (Carnobacterium_maltaromaticum_A42_bc86__testmultiplegenomes.RAST.CDS.3038 or Carnobacterium_maltaromaticum_A42_bc86__testmultiplegenomes.RAST.CDS.3037 or Carnobacterium_maltaromaticum_A42_bc86__testmultiplegenomes.RAST.CDS.152)

Genes: Carnobacterium_maltaromaticum_A42_bc86__testmultiplegenomes.RAST.CDS.3882, Carnobacterium_maltaromaticum_A42_bc86__testmultiplegenomes.RAST.CDS.3881, Carnobacterium_maltaromaticum_A42_bc86__testmultiplegenomes.RAST.CDS.242, Carnobacterium_maltaromaticum_A42_bc86__testmultiplegenomes.RAST.CDS.1277, Carnobacterium_maltaromaticum_A42_bc86__testmultiplegenomes.RAST.CDS.2840, Carnobacterium_maltaromaticum_A42_bc86__testmultiplegenomes.RAST.CDS.297, Carnobacterium_maltaromaticum_A42_bc86__testmultiplegenomes.RAST.CDS.3716, Carnobacterium_maltaromaticum_A42_bc86__testmultiplegenomes.RAST.CDS.821, Carnobacterium_maltaromaticum_A42_bc86__testmultiplegenomes.RAST.CDS.2841, Carnobacterium_maltaromaticum_A42_bc86__testmultiplegenomes.RAST.CDS.1214, Carnobacterium_maltaromaticum_A42_bc86__testmultiplegenomes.RAST.CDS.4427, Carnobacterium_maltaromaticum_A42_bc86__testmultiplegenomes.RAST.CDS.1156, Carnobacterium_maltaromaticum_A42_bc86__testmultiplegenomes.RAST.CDS.3602, Carnobacterium_maltaromaticum_A42_bc86__testmultiplegenomes.RAST.CDS.3742, Carnobacterium_maltaromaticum_A42_bc86__testmultiplegenomes.RAST.CDS.160, Carnobacterium_maltaromaticum_A42_bc86__testmultiplegenomes.RAST.CDS.173, Carnobacterium_maltaromaticum_A42_bc86__testmultiplegenomes.RAST.CDS.3027, Carnobacterium_maltaromaticum_A42_bc86__testmultiplegenomes.RAST.CDS.820, Carnobacterium_maltaromaticum_A42_bc86__testmultiplegenomes.RAST.CDS.4110, Carnobacterium_maltaromaticum_A42_bc86__testmultiplegenomes.RAST.CDS.3743, Carnobacterium_maltaromaticum_A42_bc86__testmultiplegenomes.RAST.CDS.4111, Carnobacterium_maltaromaticum_A42_bc86__testmultiplegenomes.RAST.CDS.296, Carnobacterium_maltaromaticum_A42_bc86__testmultiplegenomes.RAST.CDS.3601, Carnobacterium_maltaromaticum_A42_bc86__testmultiplegenomes.RAST.CDS.957, Carnobacterium_maltaromaticum_A42_bc86__testmultiplegenomes.RAST.CDS.174, Carnobacterium_maltaromaticum_A42_bc86__testmultiplegenomes.RAST.CDS.736, Carnobacterium_maltaromaticum_A42_bc86__testmultiplegenomes.RAST.CDS.3600, Carnobacterium_maltaromaticum_A42_bc86__testmultiplegenomes.RAST.CDS.3717, Carnobacterium_maltaromaticum_A42_bc86__testmultiplegenomes.RAST.CDS.4112, Carnobacterium_maltaromaticum_A42_bc86__testmultiplegenomes.RAST.CDS.2689, Carnobacterium_maltaromaticum_A42_bc86__testmultiplegenomes.RAST.CDS.695, Carnobacterium_maltaromaticum_A42_bc86__testmultiplegenomes.RAST.CDS.1917, Carnobacterium_maltaromaticum_A42_bc86__testmultiplegenomes.RAST.CDS.182, Carnobacterium_maltaromaticum_A42_bc86__testmultiplegenomes.RAST.CDS.2618, Carnobacterium_maltaromaticum_A42_bc86__testmultiplegenomes.RAST.CDS.575, Carnobacterium_maltaromaticum_A42_bc86__testmultiplegenomes.RAST.CDS.2619, Carnobacterium_maltaromaticum_A42_bc86__testmultiplegenomes.RAST.CDS.3210, Carnobacterium_maltaromaticum_A42_bc86__testmultiplegenomes.RAST.CDS.227, Carnobacterium_maltaromaticum_A42_bc86__testmultiplegenomes.RAST.CDS.1169, Carnobacterium_maltaromaticum_A42_bc86__testmultiplegenomes.RAST.CDS.3037, Carnobacterium_maltaromaticum_A42_bc86__testmultiplegenomes.RAST.CDS.3038, Carnobacterium_maltaromaticum_A42_bc86__testmultiplegenomes.RAST.CDS.152, Carnobacterium_maltaromaticum_A42_bc86__testmultiplegenomes.RAST.CDS.2504, Carnobacterium_maltaromaticum_A42_bc86__testmultiplegenomes.RAST.CDS.1341, Carnobacterium_maltaromaticum_A42_bc86__testmultiplegenomes.RAST.CDS.3216, Carnobacterium_maltaromaticum_A42_bc86__testmultiplegenomes.RAST.CDS.3217, Carnobacterium_maltaromaticum_A42_bc86__testmultiplegenomes.RAST.CDS.2588, Carnobacterium_maltaromaticum_A42_bc86__testmultiplegenomes.RAST.CDS.822, Carnobacterium_maltaromaticum_A42_bc86__testmultiplegenomes.RAST.CDS.1753, Carnobacterium_maltaromaticum_A42_bc86__testmultiplegenomes.RAST.CDS.621, Carnobacterium_maltaromaticum_A42_bc86__testmultiplegenomes.RAST.CDS.1025, Carnobacterium_maltaromaticum_A42_bc86__testmultiplegenomes.RAST.CDS.1754, Carnobacterium_maltaromaticum_A42_bc86__testmultiplegenomes.RAST.CDS.622, Carnobacterium_maltaromaticum_A42_bc86__testmultiplegenomes.RAST.CDS.1024, Carnobacterium_maltaromaticum_A42_bc86__testmultiplegenomes.RAST.CDS.823, Carnobacterium_maltaromaticum_A42_bc86__testmultiplegenomes.RAST.CDS.1747, Carnobacterium_maltaromaticum_A42_bc86__testmultiplegenomes.RAST.CDS.1749, Carnobacterium_maltaromaticum_A42_bc86__testmultiplegenomes.RAST.CDS.1750, Carnobacterium_maltaromaticum_A42_bc86__testmultiplegenomes.RAST.CDS.1748, Carnobacterium_maltaromaticum_A42_bc86__testmultiplegenomes.RAST.CDS.1752, Carnobacterium_maltaromaticum_A42_bc86__testmultiplegenomes.RAST.CDS.1751, Carnobacterium_maltaromaticum_A42_bc86__testmultiplegenomes.RAST.CDS.1948, Carnobacterium_maltaromaticum_A42_bc86__testmultiplegenomes.RAST.CDS.1947, Carnobacterium_maltaromaticum_A42_bc86__testmultiplegenomes.RAST.CDS.3214, Carnobacterium_maltaromaticum_A42_bc86__testmultiplegenomes.RAST.CDS.3215, Carnobacterium_maltaromaticum_A42_bc86__testmultiplegenomes.RAST.CDS.3636, Carnobacterium_maltaromaticum_A42_bc86__testmultiplegenomes.RAST.CDS.3635, Carnobacterium_maltaromaticum_A42_bc86__testmultiplegenomes.RAST.CDS.3634, Carnobacterium_maltaromaticum_A42_bc86__testmultiplegenomes.RAST.CDS.3211, Carnobacterium_maltaromaticum_A42_bc86__testmultiplegenomes.RAST.CDS.3212, Carnobacterium_maltaromaticum_A42_bc86__testmultiplegenomes.RAST.CDS.3076, Carnobacterium_maltaromaticum_A42_bc86__testmultiplegenomes.RAST.CDS.1950, Carnobacterium_maltaromaticum_A42_bc86__testmultiplegenomes.RAST.CDS.1951, Carnobacterium_maltaromaticum_A42_bc86__testmultiplegenomes.RAST.CDS.1949, Carnobacterium_maltaromaticum_A42_bc86__testmultiplegenomes.RAST.CDS.660, Carnobacterium_maltaromaticum_A42_bc86__testmultiplegenomes.RAST.CDS.3213